AGORA2 Staphylococcus aureus 08BA02176: CoA synthesis
Organism: Staphylococcus aureus 08BA02176
11 reactions and 10 genes.

reaction | equation | compartment | EC | gene rule | PMID
acyl-carrier protein synthase | apoprotein + CoA → acyl carrier protein + H+ + adenosine 3,5-bismonophosphate(4-) | cytosol | 2.7.8.7 | C248_RS10440 | -
3-methyl-2-oxobutanoate hydroxymethyltransferase | 3-methyl-2-oxobutanoate + H2O + 5,10-Methylenetetrahydrofolate → 2-Dehydropantoate + 5,6,7,8-Tetrahydrofolate | cytosol | 2.1.2.11 | 1229492.3.2461.peg | -
2-dehydropantoate 2-reductase | 2-Dehydropantoate + H+ + NADPH → NADP+ + (R)-Pantoate | cytosol | 1.1.1.169 | 1229492.3.2308.peg or 1229492.3.2462.peg | -
pantothenate synthase | beta-alanine + ATP + (R)-Pantoate → AMP + H+ + (R)-Pantothenate + Diphosphate | cytosol | 6.3.2.1 | 1229492.3.2460.peg | -
Pantothenate Kinase | ATP + (R)-Pantothenate → D-4-Phosphopantothenate + ADP + H+ | cytosol | 2.7.1.33 | 1229492.3.1993_8.peg | -
Phosphopantothenate-Cysteine Ligase | D-4-Phosphopantothenate + ATP + L-cysteine → N-((R)-4-Phosphopantothenoyl)-L-cysteine + AMP + H+ + Diphosphate | cytosol | 6.3.2.-, 6.3.2.5 | C248_RS06140 | -
Phosphopantothenoylcysteine Decarboxylase | N-((R)-4-Phosphopantothenoyl)-L-cysteine + H+ → CO2 + Pantetheine 4-phosphate | cytosol | 4.1.1.36 | 1229492.3.1169.peg | -
Phosphopantetheine Adenylyltransferase (Ec 2.7.7.3) | ATP + H+ + Pantetheine 4-phosphate → Dephospho-CoA + Diphosphate | cytosol | - | 1229492.3.1084_15.peg | -
Dephospho Coenzyme A Kinase | ATP + Dephospho-CoA → ADP + CoA + H+ | cytosol | 2.7.1.24 | 1229492.3.1642_12.peg | -
ATP:Pantothenate 4-Phosphotransferase | ATP + pantetheine ⇌ ADP + H+ + Pantetheine 4-phosphate | cytosol | 2.7.1.33 | 1229492.3.1993_8.peg | -
(R)-4-Phosphopantothenate:L-Cysteine Ligase Ec:6.3.2.5 | D-4-Phosphopantothenate + CTP + L-cysteine → N-((R)-4-Phosphopantothenoyl)-L-cysteine + CMP + H+ + Diphosphate | cytosol | 6.3.2.5 | 1229492.3.1169.peg | -